m9-EX_glc_e:3.72-EX_glcn_e:3.72Context_Model (extrevaro/e-merlin): Iron uptake and metabolism
Organism: Pseudomonas putida KT2440
17 reactions and 26 genes.
The model file names no subsystems; reactions are grouped by the subsystem or pathway that their identifiers have in BiGG, VMH, KEGG or MetaCyc, so a group may be only a fragment of its pathway.

1. L Aspartate 3 hydroxylase (ASP3H)
   2-Oxoglutarate + L-Aspartate + O2 → Erythro 3 HydroxyL aspartate + CO2 + Succinate  (cytosol)
   Genes: PP_4222

2. Ferribactin synthase  P putida specific (FBACS)
   L-2,4-Diaminobutanoate + Erythro 3 HydroxyL aspartate + L-Aspartate + Glycine + N5 hydroxyL ornithine + Ornithine + L-Serine → Ferribactin Pputida KT2440 specific + 6 H2O  (cytosol)
   Genes: PP_4219 and PP_4220 and PP_4221 and PP_4243

3. Ferrypioverdine  Pputida specific  Ton dependent transport (FE3PYOVD2tonex)
   Ferrypyoverdine P putida KT2440 specific [extracellular space] + H+ [periplasm] → Ferrypyoverdine P putida KT2440 specific [periplasm] + H+ [cytosol]
   Genes: (PP_0535 and PP_5306 and PP_5307 and PP_5308) or (PP_0669 and PP_5306 and PP_5307 and PP_5308) or (PP_4217 and PP_5306 and PP_5307 and PP_5308)

4. Ferrypioverdine  no specific  Ton dependent transport (FE3PYOVDtonex)
   Ferrypyoverdine [extracellular space] + H+ [periplasm] → Ferrypyoverdine [periplasm] + H+ [cytosol]
   Genes: (PP_0535 and PP_5306 and PP_5307 and PP_5308) or (PP_0669 and PP_5306 and PP_5307 and PP_5308) or (PP_4217 and PP_5306 and PP_5307 and PP_5308)

5. Flavodoxin reductase (NADPH) (FLDR2)
   2 Flavodoxin semi oxidized + Nicotinamide adenine dinucleotide phosphate - reduced → 2 Flavodoxin reduced + H+ + Nicotinamide adenine dinucleotide phosphate  (cytosol)
   Genes: PP_1638 and PP_4628

6. Ferredoxin oxidoreductase (FRDO4r)
   2 Ferredoxin oxided form 2Fe 2S + H+ + Nicotinamide adenine dinucleotide phosphate ⇌ 2 Ferredoxin oxided form 2Fe 2S + Nicotinamide adenine dinucleotide phosphate - reduced  (cytosol)
   Genes: PP_0847 and PP_4646

7. Ferredoxin oxidoreductase (FRDO7r)
   2 Ferredoxin oxided form 2Fe 2S + H+ + Nicotinamide adenine dinucleotide ⇌ 2 Ferredoxin oxided form 2Fe 2S + Nicotinamide adenine dinucleotide - reduced  (cytosol)
   Genes: PP_0847 and PP_4646

8. Ferredoxin oxidoreductase (FRDO5r)
   Ferredoxin (reduced form 4:2) + H+ + Nicotinamide adenine dinucleotide phosphate ⇌ Ferredoxin (oxidized form 4:2) + Nicotinamide adenine dinucleotide phosphate - reduced  (cytosol)
   Genes: (PP_1625 and PP_1638) or (PP_1625 and PP_4646)

9. Ferredoxin oxidoreductase (FRDO6r)
   Ferredoxin (reduced form 4:2) + H+ + Nicotinamide adenine dinucleotide ⇌ Ferredoxin (oxidized form 4:2) + Nicotinamide adenine dinucleotide - reduced  (cytosol)
   Genes: PP_1625 and PP_4646

10. L ornithine 5 monooxygenase (ORN5O)
   O2 + Nicotinamide adenine dinucleotide - reduced + Ornithine → H2O + N5 hydroxyL ornithine + Nicotinamide adenine dinucleotide  (cytosol)
   Genes: PP_3796

11. Pyoverdine maduration I (PYOVDM1)
   Ferribactin Pputida KT2440 specific → Pyoverdine precursor I  (periplasm)
   Genes: PP_4212 and PP_4214 and PP_4215

12. Pyoverdine maduration 2 (PYOVDM2)
   Pyoverdine precursor I → Pyoverdine P putida specific  (periplasm)
   Genes: PP_4213

13. Pyoverdine export system (PYOVD2tex)
   ATP C10H12N5O13P3 [cytosol] + H2O [cytosol] + Pyoverdine P putida specific [periplasm] → ADP C10H12N5O10P2 [cytosol] + H+ [cytosol] + Phosphate [cytosol] + Pyoverdine P putida specific [extracellular space]
   Genes: PP_4209 and PP_4210 and PP_4211

14. Pyoverdine export system (PYOVDtex)
   ATP C10H12N5O13P3 [cytosol] + H2O [cytosol] + Pyoverdine [periplasm] → ADP C10H12N5O10P2 [cytosol] + H+ [cytosol] + Phosphate [cytosol] + Pyoverdine [extracellular space]
   Genes: PP_4209 and PP_4210 and PP_4211

15. Ferric dicitrate chelation (FE3DCITCH)
   2 Citrate + Iron (Fe3+) ⇌ Fe(III)dicitrate  (cytosol)
   Genes: PP_s0001

16. Ferric dicitrate reductase  fmn (FE3DCITR3)
   Reduced FMN + 2 Fe(III)dicitrate → 4 Citrate + FMN C17H19N4O9P + 2 Fe2+ + 2 H+  (cytosol)
   Genes: PP_1638 or PP_4646

17. FMN reductase (FMNRx2_copy2), EC 1.5.1.-, 1.5.1.38, 1.5.1.39
   FMN C17H19N4O9P + H+ + Nicotinamide adenine dinucleotide phosphate - reduced → Reduced FMN + Nicotinamide adenine dinucleotide phosphate  (cytosol)
   Genes: PP_0236 or PP_1638 or PP_4646

Genes: PP_4222, PP_4219, PP_4220, PP_4221, PP_4243, PP_s0001, PP_1638, PP_4646, PP_0535, PP_5306, PP_5307, PP_5308, PP_0669, PP_4217, PP_4628, PP_0236, PP_0847, PP_1625, PP_3796, PP_4209, PP_4210, PP_4211, PP_4212, PP_4214, PP_4215, PP_4213